# Carbon metabolism - Streptococcus dysgalactiae subsp. equisimilis GGS_124
KEGG pathway sds01200
Organism: Streptococcus dysgalactiae subsp. equisimilis GGS_124 (Prokaryotes > Bacteria > Bacilli > Streptococcus)
The steps and any description are KEGG's general ones. This genome's genes are matched to them by orthology.
Class: Pathway map

Carbon metabolism is the most basic aspect of life. This map presents an overall view of central carbon metabolism, where the number of carbons is shown for each compound denoted by a circle, excluding a cofactor (CoA, CoM, THF, or THMPT) that is replaced by an asterisk. The map contains carbon utilization pathways of glycolysis (map00010), pentose phosphate pathway (map00030), and citrate cycle (map00020), and six known carbon fixation pathways (map00710 and map00720) as well as some pathways of methane metabolism (map00680). The six carbon fixation pathways are: (1) reductive pentose phosphate cycle (Calvin cycle) in plants and cyanobacteria that perform oxygenic photosynthesis, (2) reductive citrate cycle in photosynthetic green sulfur bacteria and some chemolithoautotrophs, (3) 3-hydroxypropionate bi-cycle in photosynthetic green nonsulfur bacteria, two variants of 4-hydroxybutyrate pathways in Crenarchaeota called (4) hydroxypropionate-hydroxybutyrate cycle and (5) dicarboxylate-hydroxybutyrate cycle, and (6) reductive acetyl-CoA pathway in methanogenic bacteria.

## Glycolysis (Embden-Meyerhof pathway), glucose => pyruvate (module M00001, complete in this genome)
Step 1: alpha-D-Glucose => alpha-D-Glucose 6-phosphate. ATP + alpha-D-Glucose <=> ADP + alpha-D-Glucose 6-phosphate (R01786, EC 2.7.1.2). Catalysed by glucokinase: glcK (SDEG_1515).
Step 2: alpha-D-Glucose 6-phosphate <=> D-Fructose 6-phosphate (R13199, EC 5.3.1.9). Catalysed by glucose-6-phosphate isomerase: pgi (SDEG_1988).
Step 3: D-Fructose 6-phosphate => D-Fructose 1,6-bisphosphate. ATP + D-Fructose 6-phosphate <=> ADP + D-Fructose 1,6-bisphosphate (R00756, EC 2.7.1.11). Catalysed by 6-phosphofructokinase 1: pfkA (SDEG_1095).
Step 4: D-Fructose 1,6-bisphosphate <=> Glycerone phosphate + D-Glyceraldehyde 3-phosphate (R01068, EC 4.1.2.13). Catalysed by fructose-bisphosphate aldolase, class II: SDEG_0308, SDEG_0336.
Step 5: Glycerone phosphate <=> D-Glyceraldehyde 3-phosphate. D-Glyceraldehyde 3-phosphate <=> Glycerone phosphate (R01015, EC 5.3.1.1). Catalysed by triosephosphate isomerase (TIM): SDEG_0309, tpiA (SDEG_0629).
Step 6: D-Glyceraldehyde 3-phosphate <=> 3-Phospho-D-glyceroyl phosphate. D-Glyceraldehyde 3-phosphate + Orthophosphate + NAD+ <=> 3-Phospho-D-glyceroyl phosphate + NADH + H+ (R01061, EC 1.2.1.12). Catalysed by glyceraldehyde 3-phosphate dehydrogenase (phosphorylating): gapA (SDEG_1936).
Step 7: 3-Phospho-D-glyceroyl phosphate <=> 3-Phospho-D-glycerate. ATP + 3-Phospho-D-glycerate <=> ADP + 3-Phospho-D-glyceroyl phosphate (R01512, EC 2.7.2.3). Catalysed by phosphoglycerate kinase: pgk (SDEG_1934).
Step 8: 3-Phospho-D-glycerate <=> 2-Phospho-D-glycerate. 2-Phospho-D-glycerate <=> 3-Phospho-D-glycerate (R01518, EC 5.4.2.11). Catalysed by 2,3-bisphosphoglycerate-dependent phosphoglycerate mutase: SDEG_0191, SDEG_0199, SDEG_1469.
Step 9: 2-Phospho-D-glycerate <=> Phosphoenolpyruvate. 2-Phospho-D-glycerate <=> Phosphoenolpyruvate + H2O (R00658, EC 4.2.1.11). Catalysed by enolase 1/2/3: eno (SDEG_0704).
Step 10: Phosphoenolpyruvate => Pyruvate. ATP + Pyruvate <=> ADP + Phosphoenolpyruvate (R00200, EC 2.7.1.40). Catalysed by pyruvate kinase: pyk (SDEG_1094).

## Pentose phosphate pathway, non-oxidative phase, fructose-6P => ribose-5P (module M00007, complete in this genome)
Step 1: D-Fructose 6-phosphate + D-Glyceraldehyde 3-phosphate <=> D-Erythrose 4-phosphate + D-Xylulose 5-phosphate (R01067, EC 2.2.1.1). Catalysed by transketolase: tkt (SDEG_1735).
Step 2: D-Erythrose 4-phosphate + D-Fructose 6-phosphate <=> Sedoheptulose 7-phosphate + D-Glyceraldehyde 3-phosphate. Sedoheptulose 7-phosphate + D-Glyceraldehyde 3-phosphate <=> D-Erythrose 4-phosphate + D-Fructose 6-phosphate (R08575, EC 2.2.1.2). Catalysed by transaldolase: mipB (SDEG_0176), SDEG_0258, SDEG_1736.
Step 3: Sedoheptulose 7-phosphate + D-Glyceraldehyde 3-phosphate <=> D-Ribose 5-phosphate + D-Xylulose 5-phosphate (R01641, EC 2.2.1.1). Catalysed by transketolase: tkt.
Step 4: D-Xylulose 5-phosphate <=> D-Ribulose 5-phosphate. D-Ribulose 5-phosphate <=> D-Xylulose 5-phosphate (R01529, EC 5.1.3.1). Catalysed by ribulose-phosphate 3-epimerase: rpe (SDEG_1945).
Step 5: D-Ribulose 5-phosphate <=> D-Ribose 5-phosphate. D-Ribose 5-phosphate <=> D-Ribulose 5-phosphate (R01056, EC 5.3.1.6). Catalysed by ribose 5-phosphate isomerase A: rpiA (SDEG_1193).

## Cysteine biosynthesis, serine => cysteine (module M00021, complete in this genome)
Step 1: L-Serine => O-Acetyl-L-serine. L-Serine + Acetyl-CoA <=> O-Acetyl-L-serine + CoA (R00586, EC 2.3.1.30). Catalysed by serine O-acetyltransferase: SDEG_0261.
Step 2: O-Acetyl-L-serine + Hydrogen sulfide => L-Cysteine. O-Acetyl-L-serine + Hydrogen sulfide <=> L-Cysteine + Acetate (R00897, EC 2.5.1.47). Catalysed by cysteine synthase: cysM (SDEG_1685).

## Phosphate acetyltransferase-acetate kinase pathway, acetyl-CoA => acetate (module M00579, complete in this genome)
Step 1: Acetyl-CoA <=> Acetyl phosphate. Acetyl-CoA + Orthophosphate <=> CoA + Acetyl phosphate (R00230, EC 2.3.1.8). Catalysed by phosphate acetyltransferase: pta (SDEG_0889).
Step 2: Acetyl phosphate <=> Acetate. ATP + Acetate <=> ADP + Acetyl phosphate (R00315, EC 2.7.2.1). Catalysed by acetate kinase: ackA (SDEG_0142).

## Semi-phosphorylative Entner-Doudoroff pathway, gluconate => glycerate-3P (module M00308, partly present)
Step 1: D-Gluconic acid => 2-Dehydro-3-deoxy-D-gluconate. Reaction R01538. No gene is listed for this step.
Step 2: 2-Dehydro-3-deoxy-D-gluconate => 2-Dehydro-3-deoxy-6-phospho-D-gluconate. ATP + 2-Dehydro-3-deoxy-D-gluconate <=> ADP + 2-Dehydro-3-deoxy-6-phospho-D-gluconate (R01541, EC 2.7.1.45). Catalysed by 2-dehydro-3-deoxygluconokinase: SDEG_0652, SDEG_1368.
Step 3: 2-Dehydro-3-deoxy-6-phospho-D-gluconate <=> D-Glyceraldehyde 3-phosphate + Pyruvate (R05605, EC 4.1.2.14). Catalysed by 2-dehydro-3-deoxyphosphogluconate aldolase / (4S)-4-hydroxy-2-oxoglutarate aldolase: kgdA (SDEG_0653), SDEG_1365.
Step 4: D-Glyceraldehyde 3-phosphate <=> 3-Phospho-D-glyceroyl phosphate. Reaction R01061 (gapA), as in step 6 of module M00001.
Step 5: 3-Phospho-D-glyceroyl phosphate <=> 3-Phospho-D-glycerate. Reaction R01512 (pgk), as in step 7 of module M00001.

## Serine biosynthesis, glycerate-3P => serine (module M00020, partly present)
Step 1: 3-Phospho-D-glycerate => 3-Phosphonooxypyruvate. Reaction R01513. No gene is listed for this step.
Step 2: 3-Phosphonooxypyruvate => O-Phospho-L-serine. O-Phospho-L-serine + 2-Oxoglutarate <=> 3-Phosphonooxypyruvate + L-Glutamate (R04173, EC 2.6.1.52). Catalysed by phosphoserine aminotransferase: SDEG_0456.
Step 3: O-Phospho-L-serine => L-Serine. O-Phospho-L-serine + H2O <=> L-Serine + Orthophosphate (R00582, EC 3.1.3.3). Catalysed by phosphoserine phosphatase: serB (SDEG_0702).

## C4-dicarboxylic acid cycle, NADP - malic enzyme type (module M00172, partly present)
Step 1: Phosphoenolpyruvate => Oxaloacetate. Orthophosphate + Oxaloacetate <=> H2O + Phosphoenolpyruvate + CO2 (R00345, EC 4.1.1.31). Catalysed by phosphoenolpyruvate carboxylase: ppc (SDEG_0621).
Step 2: Oxaloacetate <=> (S)-Malate. Reaction R00343. No gene is listed for this step.
Step 3: (S)-Malate <=> Pyruvate + CO2. Reaction R00216. No gene is listed for this step.
Step 4: Pyruvate => Phosphoenolpyruvate. ATP + Pyruvate + Orthophosphate <=> AMP + Phosphoenolpyruvate + Diphosphate (R00206, EC 2.7.9.1). Catalysed by pyruvate, orthophosphate dikinase: SDEG_1840.

## Further reactions
- Acetyl-CoA => Malonyl-CoA. ATP + Acetyl-CoA + HCO3- <=> ADP + Orthophosphate + Malonyl-CoA (R00742, EC 6.4.1.2). Catalysed by acetyl-CoA carboxylase, biotin carboxylase subunit: accC (SDEG_1814); acetyl-CoA carboxylase carboxyl transferase subunit alpha: accD (SDEG_1812); acetyl-CoA carboxylase carboxyl transferase subunit beta: accA (SDEG_1813); acetyl-CoA carboxylase biotin carboxyl carrier protein: accB (SDEG_1816).
- (S)-3-Hydroxybutanoyl-CoA <=> Acetoacetyl-CoA. (S)-3-Hydroxybutanoyl-CoA + NAD+ <=> Acetoacetyl-CoA + NADH + H+ (R01975, EC 1.1.1.35). Catalysed by 3-hydroxyacyl-CoA dehydrogenase: SDEG_1598.
- Acetoacetyl-CoA <=> Acetyl-CoA. 2 Acetyl-CoA <=> CoA + Acetoacetyl-CoA (R00238, EC 2.3.1.9). Catalysed by acetyl-CoA C-acetyltransferase: SDEG_0561, atoB (SDEG_1700).
- D-Erythrose 4-phosphate + Glycerone phosphate => Sedoheptulose 1,7-bisphosphate. Sedoheptulose 1,7-bisphosphate <=> Glycerone phosphate + D-Erythrose 4-phosphate (R01829, EC 4.1.2.13). Catalysed by fructose-bisphosphate aldolase, class II: SDEG_0308, SDEG_0336.
- Glycine => L-Serine. 5,10-Methylenetetrahydrofolate + Glycine + H2O <=> Tetrahydrofolate + L-Serine (R00945, EC 2.1.2.1). Catalysed by glycine hydroxymethyltransferase: glyA (SDEG_0904).
- Glycine => Ammonia. Glycine + Tetrahydrofolate + NAD+ <=> 5,10-Methylenetetrahydrofolate + Ammonia + CO2 + NADH + H+ (R01221, EC 1.4.1.27). Catalysed by dihydrolipoyl dehydrogenase: acoL (SDEG_1246).
- (S)-Malate <=> Pyruvate. (S)-Malate + NAD+ <=> Pyruvate + CO2 + NADH + H+ (R00214, EC 1.1.1.38). Catalysed by malate dehydrogenase (oxaloacetate-decarboxylating): SDEG_0873.
- Formate + Tetrahydrofolate => 10-Formyltetrahydrofolate. Tetrahydrofolate + Formate + ATP <=> ADP + Orthophosphate + 10-Formyltetrahydrofolate (R00943, EC 6.3.4.3). Catalysed by formate--tetrahydrofolate ligase: fhs1 (SDEG_1033), fhs2 (SDEG_2059).
- 10-Formyltetrahydrofolate => 5,10-Methenyltetrahydrofolate. 5,10-Methenyltetrahydrofolate + H2O <=> 10-Formyltetrahydrofolate + H+ (R01655, EC 3.5.4.9). Catalysed by methylenetetrahydrofolate dehydrogenase (NADP+) / methenyltetrahydrofolate cyclohydrolase: SDEG_1488; methenyltetrahydrofolate cyclohydrolase: SDEG_2058.
- 5,10-Methenyltetrahydrofolate => 5,10-Methylenetetrahydrofolate. 5,10-Methylenetetrahydrofolate + NADP+ <=> 5,10-Methenyltetrahydrofolate + NADPH (R01220, EC 1.5.1.5). Catalysed by methylenetetrahydrofolate dehydrogenase (NADP+) / methenyltetrahydrofolate cyclohydrolase: SDEG_1488.
- Dihydrolipoylprotein => Lipoylprotein. Dihydrolipoylprotein + NAD+ <=> Lipoylprotein + NADH + H+ (R03815, EC 1.8.1.4). Catalysed by dihydrolipoyl dehydrogenase: acoL.
- D-Ribose 5-phosphate <=> 5-Phospho-alpha-D-ribose 1-diphosphate. ATP + D-Ribose 5-phosphate <=> AMP + 5-Phospho-alpha-D-ribose 1-diphosphate (R01049, EC 2.7.6.1). Catalysed by ribose-phosphate pyrophosphokinase: prs1 (SDEG_0039), SDEG_0884.
- Pyruvate => Acetyl-CoA. Pyruvate + CoA + NAD+ <=> Acetyl-CoA + CO2 + NADH + H+ (R00209, EC 1.2.1.104). Catalysed by pyruvate dehydrogenase E1 component subunit alpha: acoA (SDEG_1250); pyruvate dehydrogenase E1 component subunit beta: acoB (SDEG_1249); dihydrolipoyl dehydrogenase: acoL; pyruvate dehydrogenase E2 component (dihydrolipoyllysine-residue acetyltransferase): acoC (SDEG_1248).
- D-Glyceraldehyde 3-phosphate => 3-Phospho-D-glycerate. D-Glyceraldehyde 3-phosphate + NADP+ + H2O <=> 3-Phospho-D-glycerate + NADPH + H+ (R01058, EC 1.2.1.9). Catalysed by glyceraldehyde-3-phosphate dehydrogenase (NADP+): gapN (SDEG_1419).
- 2-Oxoglutarate => Succinyl-CoA. 2-Oxoglutarate + CoA + NAD+ <=> Succinyl-CoA + CO2 + NADH + H+ (R08549, EC 1.2.1.105). Catalysed by dihydrolipoyl dehydrogenase: acoL.
- alpha-D-Glucose 6-phosphate <=> beta-D-Fructose 6-phosphate (R02740, EC 5.3.1.9). Catalysed by glucose-6-phosphate isomerase: pgi.
- L-Serine => Ammonia + Pyruvate. L-Serine <=> Pyruvate + Ammonia (R00220, EC 4.3.1.17). Catalysed by L-serine dehydratase: sdhB (SDEG_2152), sdhA (SDEG_2153).
- Ammonia => Carbamoyl phosphate. ATP + Ammonia + HCO3- <=> ADP + Carbamoyl phosphate + H2O (R00150, EC 2.7.2.2). Catalysed by carbamate kinase: arcC (SDEG_1542).

## Modules complete in this genome
- Cysteine biosynthesis, serine => cysteine (M00021)
- Glycolysis, core module involving three-carbon compounds (M00002)
- PRPP biosynthesis, ribose-5P => PRPP (M00005)
- Glycolysis (Embden-Meyerhof pathway), glucose => pyruvate (M00001)
- Pentose phosphate pathway, non-oxidative phase, fructose-6P => ribose-5P (M00007)
- Phosphate acetyltransferase-acetate kinase pathway, acetyl-CoA => acetate (M00579)
- Pyruvate oxidation, pyruvate => acetyl-CoA (M00307)
